Acidithiobacillus_caldus_AC_TK_SEED_model (wupeng1998/Acidithiobacillus-Ameehan): Arginine and proline metabolism
Organism: Acidithiobacillus caldus
22 reactions and 20 genes.
The model file names no subsystems; reactions are grouped by the subsystem or pathway that their identifiers have in BiGG, VMH, KEGG or MetaCyc, so a group may be only a fragment of its pathway.

1. Creatinine iminohydrolase (rxn02090_c0), EC 3.5.4.1, 3.5.4.21
   H2O + H+ + Creatinine <-> NH3 + N-Methylhydantoin  (cytosol_0)
   Genes: fig|6666666.949552.peg.1335

2. 1-Pyrroline-4-hydroxy-2-carboxylate aminohydrolase (decyclizing) (rxn01635_c0), EC 3.5.4.22
   NH3 + 2,5-Dioxopentanoate -> H2O + H+ + 1-Pyrroline-4-hydroxy-2-carboxylate  (cytosol_0)
   Genes: fig|6666666.949552.peg.1333

3. gamma-glutamyl-gamma aminobutyric acid dehydrogenase (rxn05127_c0), EC 1.2.1.-
   H2O + NADP + gamma-glutamyl-gamma-butyraldehyde -> NADPH + 2 H+ + gamma-Glutamyl-GABA  (cytosol_0)
   Genes: fig|6666666.949552.peg.2097

4. L arginine carboxy lyase agmatine forming (rxn00405_c0), EC 4.1.1.19
   L-Arginine + H+ -> CO2 + Agmatine  (cytosol_0)
   Genes: fig|6666666.949552.peg.2156

5. Agmatine amidinohydrolase (rxn00858_c0), EC 3.5.3.11
   H2O + Agmatine -> Urea + Putrescine  (cytosol_0)
   Genes: fig|6666666.949552.peg.618

6. L ornithine carboxy lyase putrescine forming (rxn00470_c0), EC 4.1.1.17
   Ornithine + H+ <-> CO2 + Putrescine  (cytosol_0)
   Genes: fig|6666666.949552.peg.843

7. Agmatine iminohydrolase (rxn01029_c0), EC 3.5.3.12
   H2O + Agmatine -> NH3 + N-Carbamoylputrescine  (cytosol_0)
   Genes: fig|6666666.949552.peg.1650

8. L-Proline:NADP+ 5-oxidoreductase (rxn00931_c0), EC 1.5.1.2
   NADP + L-Proline <-> NADPH + 2 H+ + 1-Pyrroline-5-carboxylate  (cytosol_0)
   Genes: fig|6666666.949552.peg.523

9. L-Proline:NAD+ 5-oxidoreductase (rxn00929_c0), EC 1.5.1.2
   NAD + L-Proline <-> NADH + 2 H+ + 1-Pyrroline-5-carboxylate  (cytosol_0)
   Genes: fig|6666666.949552.peg.523

10. carbamoyl-phosphate:N2-acetyl-L-ornithine carbamoyltransferase (rxn05012_c0), EC 2.1.3.9
   Carbamoylphosphate + N-Acetylornithine -> Phosphate + H+ + N-Acetyl-L-citrulline  (cytosol_0)
   Genes: fig|6666666.949552.peg.1123

11. 4-Aminobutyraldehyde:NAD+ oxidoreductase (rxn01459_c0), EC 1.2.1.3
   H2O + NADP + 4-Aminobutanal -> NADPH + 2 H+ + GABA  (cytosol_0)
   Genes: fig|6666666.949552.peg.598

12. L Arginine 4 aminobutanoate amidinotransferase (rxn01461_c0), EC 2.1.4.1
   L-Arginine + GABA <-> Ornithine + 4-Guanidinobutanoate  (cytosol_0)
   Genes: fig|6666666.949552.peg.1468

13. N2-Acetyl-L-ornithine:L-glutamate N-acetyltransferase (rxn01636_c0), EC 2.3.1.35
   L-Glutamate + N-Acetylornithine <-> Ornithine + N-Acetyl-L-glutamate  (cytosol_0)
   Genes: fig|6666666.949552.peg.563

14. Carbamoyl-phosphate:L-ornithine carbamoyltransferase (rxn01019_c0), EC 2.1.3.3
   Ornithine + Carbamoylphosphate -> Phosphate + H+ + Citrulline  (cytosol_0)
   Genes: fig|6666666.949552.peg.336

15. 4-aminobutanal:NAD+ 1-oxidoreductase (rxn01851_c0), EC 1.2.1.-, 1.2.1.19, 1.2.1.3
   H2O + NAD + 4-Aminobutanal -> NADH + 2 H+ + GABA  (cytosol_0)
   Genes: fig|6666666.949552.peg.598 or fig|6666666.949552.peg.2097

16. rxn05126 (rxn05126_c0), EC 1.2.1.-
   H2O + NAD + gamma-glutamyl-gamma-butyraldehyde -> NADH + 2 H+ + gamma-Glutamyl-GABA  (cytosol_0)
   Genes: fig|6666666.949552.peg.2097

17. N acetyl L glutamate 5 semialdehyde NADP plus 5 oxidoreductase phosphrylating (rxn02465_c0), EC 1.2.1.38
   NADPH + H+ + n-acetylglutamyl-phosphate -> NADP + Phosphate + 2-Acetamido-5-oxopentanoate  (cytosol_0)
   Genes: fig|6666666.949552.peg.747

18. ATP:L-glutamate 5-phosphotransferase (rxn00179_c0), EC 2.7.2.11
   ATP + L-Glutamate <-> ADP + L-Glutamyl 5-phosphate  (cytosol_0)
   Genes: fig|6666666.949552.peg.2130 or fig|6666666.949552.peg.2131 or fig|6666666.949552.peg.501

19. L glutamate 5 semialdehyde NADP plus 5 oxidoreductase phosphorylating (rxn02373_c0), EC 1.2.1.41
   NADPH + H+ + L-Glutamyl 5-phosphate -> NADP + Phosphate + L-Glutamate5-semialdehyde  (cytosol_0)
   Genes: fig|6666666.949552.peg.276

20. L-glutamate 5-semialdehyde dehydratase (spontaneous) (rxn02374_c0)
   L-Glutamate5-semialdehyde -> H2O + H+ + 1-Pyrroline-5-carboxylate  (cytosol_0)
   Genes: unknown gene

21. L-Glutamate 5-semialdehyde:NAD+ oxidoreductase (rxn00183_c0), EC 1.2.1.88, 1.5.1.12
   H2O + NAD + L-Glutamate5-semialdehyde -> NADH + L-Glutamate + 2 H+  (cytosol_0)
   Genes: fig|6666666.949552.peg.2128

22. Acetyl-CoA:L-glutamate N-acetyltransferase (rxn00192_c0), EC 2.3.1.1
   Acetyl-CoA + L-Glutamate -> CoA + H+ + N-Acetyl-L-glutamate  (cytosol_0)
   Genes: fig|6666666.949552.peg.563 or fig|6666666.949552.peg.2309